One subsystem of KBase model GCF_001484935.1, a genome-scale metabolic model of Acinetobacter johnsonii XBB1: 15 reactions and 12 genes.
The model file names no subsystems; reactions are grouped by the subsystem or pathway that their identifiers have in BiGG, VMH, KEGG or MetaCyc, so a group may be only a fragment of its pathway.

1. 5,6,7,8-tetrahydrobiopterin:NAD+ oxidoreductase, EC 1.5.1.34, 1.6.99.7
   NADH + H+ + Dihydrobiopterin <-> NAD + Tetrahydrobiopterin  (cytosol)
   Genes: RZ95_RS07860

2. 5,6,7,8-tetrahydrobiopterin:NADP+ oxidoreductase, EC 1.5.1.34
   NADPH + H+ + Dihydrobiopterin <-> NADP + Tetrahydrobiopterin  (cytosol)
   Genes: RZ95_RS07860

3. chorismate:L-glutamine aminotransferase, EC 2.6.1.85
   L-Glutamine + Chorismate <-> L-Glutamate + ADC  (cytosol)
   Genes: RZ95_RS04625 or RZ95_RS04625 or RZ95_RS13640

4. 7,8-dihydropteroate:L-glutamate ligase (ADP-forming), EC 6.3.2.12, 6.3.2.17
   ATP + L-Glutamate + Dihydropteroate -> ADP + Phosphate + H+ + Dihydrofolate  (cytosol)
   Genes: RZ95_RS02960

5. Tetrahydrofolate:L-glutamate gamma-ligase (ADP-forming), EC 6.3.2.17
   ATP + L-Glutamate + Tetrahydrofolate -> ADP + Phosphate + H+ + THF-L-glutamate  (cytosol)
   Genes: RZ95_RS02960

6. 4-amino-4-deoxychorismate pyruvate-lyase, EC 4.1.3.38
   ADC -> Pyruvate + H+ + ABEE  (cytosol)
   Genes: RZ95_RS10710

7. 2-amino-4-hydroxy-6-hydroxymethyl-7,8-dihydropteridine-diphosphate:4-aminobenzoate 2-amino-4-hydroxydihydropteridine-6-methenyltransferase, EC 2.5.1.15
   ABEE + 2-Amino-4-hydroxy-6-hydroxymethyl-7-8-dihydropteridinediphosphate -> PPi + H+ + Dihydropteroate  (cytosol)
   Genes: RZ95_RS04400

8. 2-amino-4-hydroxy-6-hydroxymethyl-7,8-dihydropteridine:4-aminobenzoate 2-amino-4-hydroxydihydropteridine-6-methenyltransferase, EC 2.5.1.15
   ABEE + 6-hydroxymethyl dihydropterin <-> H2O + Dihydropteroate  (cytosol)
   Genes: RZ95_RS04400

9. GTP 8,9-hydrolase, EC 3.5.4.16
   H2O + GTP -> Formamidopyrimidine nucleoside triphosphate  (cytosol)
   Genes: RZ95_RS04605

10. formamidopyrimidine nucleoside triphosphate amidohydrolase, EC 3.5.4.16
   H2O + Formamidopyrimidine nucleoside triphosphate <-> Formate + H+ + 2,5-Diaminopyrimidine nucleoside triphosphate  (cytosol)
   Genes: RZ95_RS04605

11. 2,5-Diaminopyrimidine nucleoside triphosphate mutase, EC 3.5.4.16
   2,5-Diaminopyrimidine nucleoside triphosphate <-> 2,5-Diamino-6-(5'-triphosphoryl-3',4'-trihydroxy-2'-oxopentyl)- amino-4-oxopyrimidine  (cytosol)
   Genes: RZ95_RS04605

12. 2-Amino-4-hydroxy-6-(erythro-1,2,3-trihydroxypropyl) dihydropteridine triphosphate hydrolase, EC 3.5.4.16
   2,5-Diamino-6-(5'-triphosphoryl-3',4'-trihydroxy-2'-oxopentyl)- amino-4-oxopyrimidine -> H2O + 7,8-Dihydroneopterin 3'-triphosphate  (cytosol)
   Genes: RZ95_RS04605

13. 2-Amino-4-hydroxy-6-(erythro-1,2,3-trihydroxypropyl) dihydropteridine triphosphate phosphohydrolase (alkaline optimum), EC 3.1.3.1
   3 H2O + 7,8-Dihydroneopterin 3'-triphosphate -> 3 Phosphate + 3 H+ + Dihydroneopterin  (cytosol)
   Genes: RZ95_RS16040 and RZ95_RS11455

14. 2-amino-4-hydroxy-6-(D-erythro-1,2,3-trihydroxypropyl)-7,8-dihydropteridine glycolaldehyde-lyase, EC 4.1.2.25
   Dihydroneopterin <-> Glycolaldehyde + 6-hydroxymethyl dihydropterin  (cytosol)
   Genes: RZ95_RS06180

15. ATP:2-amino-4-hydroxy-6-hydroxymethyl-7,8-dihydropteridine 6'-pyrophosphotransferase, EC 2.7.6.3
   ATP + 6-hydroxymethyl dihydropterin <-> AMP + H+ + 2-Amino-4-hydroxy-6-hydroxymethyl-7-8-dihydropteridinediphosphate  (cytosol)
   Genes: RZ95_RS06185 and RZ95_RS13945

Subsystem: Folate biosynthesis